A KEGG organism pathway
Organism: Nibricoccus aquaticus HZ-65 (Prokaryotes > Bacteria > Verrucomicrobiota > Nibricoccus)
Derived from the reference map by orthology, which does not show that the pathway is active here.

Reaction sequence 1:
1. ADP => dADP. dADP + Thioredoxin disulfide + H2O <=> Thioredoxin + ADP (R02017, EC 1.17.4.1). Catalysed by ribonucleoside-diphosphate reductase alpha chain: CMV30_06185; ribonucleoside-diphosphate reductase beta chain: CMV30_06190.
2. dADP <=> dATP. ATP + dADP <=> ADP + dATP (R01137, EC 2.7.4.6). Catalysed by nucleoside-diphosphate kinase: CMV30_02025.
3. New starting compound: GDP => dGDP. dGDP + Thioredoxin disulfide + H2O <=> GDP + Thioredoxin (R02019, EC 1.17.4.1). Catalysed by ribonucleoside-diphosphate reductase alpha chain: CMV30_06185; ribonucleoside-diphosphate reductase beta chain: CMV30_06190.
4. dGDP <=> dGTP. ATP + dGDP <=> ADP + dGTP (R01857, EC 2.7.4.6). Catalysed by nucleoside-diphosphate kinase: CMV30_02025.
5. New starting compound: CDP => dCDP. dCDP + Thioredoxin disulfide + H2O <=> Thioredoxin + CDP (R02024, EC 1.17.4.1). Catalysed by ribonucleoside-diphosphate reductase alpha chain: CMV30_06185; ribonucleoside-diphosphate reductase beta chain: CMV30_06190.
6. dCDP <=> dCTP. ATP + dCDP <=> ADP + dCTP (R02326, EC 2.7.4.6). Catalysed by nucleoside-diphosphate kinase: CMV30_02025.
7. New starting compound: UDP <=> dUDP. dUDP + Thioredoxin disulfide + H2O <=> Thioredoxin + UDP (R02018, EC 1.17.4.1). Catalysed by ribonucleoside-diphosphate reductase alpha chain: CMV30_06185; ribonucleoside-diphosphate reductase beta chain: CMV30_06190.
8. dUDP <=> dUTP. ATP + dUDP <=> ADP + dUTP (R02331, EC 2.7.4.6). Catalysed by nucleoside-diphosphate kinase: CMV30_02025.

Reaction sequence 2:
1. IMP => Xanthosine 5'-phosphate. IMP + NAD+ + H2O <=> Xanthosine 5'-phosphate + NADH + H+ (R01130, EC 1.1.1.205). Catalysed by IMP dehydrogenase: CMV30_16260.
2. Xanthosine 5'-phosphate => GMP. ATP + Xanthosine 5'-phosphate + Ammonia <=> AMP + Diphosphate + GMP (R01230, EC 6.3.5.2). Catalysed by GMP synthase (glutamine-hydrolysing): CMV30_01000, CMV30_07685. Alternatively: ATP + Xanthosine 5'-phosphate + L-Glutamine + H2O <=> AMP + Diphosphate + GMP + L-Glutamate (R01231, EC 6.3.5.2). Catalysed by GMP synthase (glutamine-hydrolysing): CMV30_01000, CMV30_07685.
3. GMP <=> GDP. ATP + GMP <=> ADP + GDP (R00332, EC 2.7.4.8). Catalysed by guanylate kinase: CMV30_07120.
4. GDP <=> GTP. ATP + GDP <=> ADP + GTP (R00330, EC 2.7.4.6). Catalysed by nucleoside-diphosphate kinase: CMV30_02025.

Reaction sequence 3:
1. UMP <=> UDP. ATP + UMP <=> ADP + UDP (R00158, EC 2.7.4.22). Catalysed by uridylate kinase: CMV30_13400.
2. UDP <=> UTP. ATP + UDP <=> ADP + UTP (R00156, EC 2.7.4.6). Catalysed by nucleoside-diphosphate kinase: CMV30_02025.
3. UTP => CTP. ATP + UTP + Ammonia <=> ADP + Orthophosphate + CTP (R00571, EC 6.3.4.2). Catalysed by CTP synthase: pyrG (CMV30_13580). Alternatively: ATP + UTP + L-Glutamine + H2O <=> ADP + Orthophosphate + CTP + L-Glutamate (R00573, EC 6.3.4.2). Catalysed by CTP synthase: pyrG.
4. CTP <=> CDP. ATP + CDP <=> ADP + CTP (R00570, EC 2.7.4.6). Catalysed by nucleoside-diphosphate kinase: CMV30_02025.

Reaction sequence 4:
1. IMP => N6-(1,2-Dicarboxyethyl)-AMP. GTP + IMP + L-Aspartate <=> GDP + Orthophosphate + N6-(1,2-Dicarboxyethyl)-AMP (R01135, EC 6.3.4.4). Catalysed by adenylosuccinate synthase: CMV30_16235.
2. N6-(1,2-Dicarboxyethyl)-AMP => AMP. N6-(1,2-Dicarboxyethyl)-AMP <=> Fumarate + AMP (R01083, EC 4.3.2.2). Catalysed by adenylosuccinate lyase: CMV30_09510.
3. AMP <=> ADP. ATP + AMP <=> 2 ADP (R00127, EC 2.7.4.3). Catalysed by adenylate kinase: CMV30_05315, CMV30_06810.
4. ADP <=> ATP. ATP + NDP <=> ADP + Nucleoside triphosphate (R00331, EC 2.7.4.6). Catalysed by nucleoside-diphosphate kinase: CMV30_02025.

Reaction sequence 5 (genes listed for only part of it):
1. UDP <=> dUDP. Reaction R02018 (CMV30_06185, CMV30_06190), as in step 7 of reaction sequence 1.
2. dUDP <=> dUTP. Reaction R02331 (CMV30_02025), as in step 8 of reaction sequence 1.
3. dUTP => dUMP. Reaction R02100. No gene is listed for this step.
4. dUMP => dTMP. Reaction R02101 or R06613. No gene is listed for this step.
5. dTMP => dTDP. ATP + dTMP <=> ADP + dTDP (R02094, EC 2.7.4.9). Catalysed by dTMP kinase: CMV30_18335.
6. dTDP <=> dTTP. ATP + dTDP <=> ADP + dTTP (R02093, EC 2.7.4.6). Catalysed by nucleoside-diphosphate kinase: CMV30_02025.

Reaction sequence 6 (genes listed for only part of it):
1. GMP => Guanosine. GMP + H2O <=> Guanosine + Orthophosphate (R01227, EC 3.1.3.5). Catalysed by 5'/3'-nucleotidase: surE (CMV30_18515).
2. Guanosine <=> Guanine. Guanosine + Orthophosphate <=> Guanine + alpha-D-Ribose 1-phosphate (R02147, EC 2.4.2.1). Catalysed by purine/pyrimidine-nucleoside phosphorylase: CMV30_09525.
3. Guanine => Xanthine. Reaction R01676. No gene is listed for this step.
4. Xanthine => Urate. Reaction R02103 or R02107. No gene is listed for this step.

Further reactions:
IMP => Inosine. IMP + H2O <=> Inosine + Orthophosphate (R01126, EC 3.1.3.5). Catalysed by 5'/3'-nucleotidase: surE.
AMP => Adenosine. AMP + H2O <=> Adenosine + Orthophosphate (R00183, EC 3.1.3.5). Catalysed by 5'/3'-nucleotidase: surE.
Inosine <=> Hypoxanthine. Inosine + Orthophosphate <=> Hypoxanthine + alpha-D-Ribose 1-phosphate (R01863, EC 2.4.2.1). Catalysed by purine/pyrimidine-nucleoside phosphorylase: CMV30_09525.
AMP => Adenine. AMP + H2O <=> Adenine + D-Ribose 5-phosphate (R00182, EC 3.2.2.4). Catalysed by AMP nucleosidase: CMV30_03435.
Adenine <=> AMP. AMP + Diphosphate <=> Adenine + 5-Phospho-alpha-D-ribose 1-diphosphate (R00190, EC 2.4.2.7). Catalysed by adenine phosphoribosyltransferase: CMV30_09600.
Adenine => Hypoxanthine. Adenine + H2O <=> Hypoxanthine + Ammonia (R01244, EC 3.5.4.2). Catalysed by adenine deaminase: CMV30_02395.
Hypoxanthine => IMP. IMP + Diphosphate <=> Hypoxanthine + 5-Phospho-alpha-D-ribose 1-diphosphate (R01132, EC 2.4.2.8). Catalysed by hypoxanthine phosphoribosyltransferase: hpt (CMV30_02480).
dGTP => Deoxyguanosine. dGTP + H2O <=> Deoxyguanosine + Triphosphate (R01856, EC 3.1.5.1). Catalysed by dGTPase: CMV30_00850.
dGMP => Deoxyguanosine. dGMP + H2O <=> Deoxyguanosine + Orthophosphate (R01968, EC 3.1.3.5). Catalysed by 5'/3'-nucleotidase: surE.
Guanine => GMP. GMP + Diphosphate <=> Guanine + 5-Phospho-alpha-D-ribose 1-diphosphate (R01229, EC 2.4.2.8). Catalysed by hypoxanthine phosphoribosyltransferase: hpt.
dGMP <=> dGDP. ATP + dGMP <=> ADP + dGDP (R02090, EC 2.7.4.8). Catalysed by guanylate kinase: CMV30_07120.
Uracil => UMP. UMP + Diphosphate <=> Uracil + 5-Phospho-alpha-D-ribose 1-diphosphate (R00966, EC 2.4.2.9). Catalysed by uracil phosphoribosyltransferase: CMV30_08120; pyrimidine operon attenuation protein / uracil phosphoribosyltransferase: CMV30_02085.
UMP => Uridine. UMP + H2O <=> Uridine + Orthophosphate (R00963, EC 3.1.3.5). Catalysed by 5'/3'-nucleotidase: surE.
Uridine <=> Uracil. Uridine + Orthophosphate <=> Uracil + alpha-D-Ribose 1-phosphate (R01876, EC 2.4.2.2). Catalysed by pyrimidine-nucleoside phosphorylase: CMV30_04125; purine/pyrimidine-nucleoside phosphorylase: CMV30_09525.
CMP => Cytidine. CMP + H2O <=> Cytidine + Orthophosphate (R00511, EC 3.1.3.5). Catalysed by 5'/3'-nucleotidase: surE.
CMP <=> CDP. ATP + CMP <=> ADP + CDP (R00512, EC 2.7.4.25). Catalysed by CMP/dCMP kinase: CMV30_03170.
Cytidine => Uridine. Cytidine + H2O <=> Uridine + Ammonia (R01878, EC 3.5.4.5). Catalysed by cytidine deaminase: CMV30_03075.
Cytidine <=> Cytosine. Cytidine + Orthophosphate <=> Cytosine + alpha-D-Ribose 1-phosphate (R02296, EC 2.4.2.2). Catalysed by pyrimidine-nucleoside phosphorylase: CMV30_04125; purine/pyrimidine-nucleoside phosphorylase: CMV30_09525.
dCMP => dUMP. dCMP + H2O <=> dUMP + Ammonia (R01663, EC 3.5.4.12). Catalysed by dCMP deaminase: CMV30_03125.
dUMP => dUDP. ATP + dUMP <=> ADP + dUDP (R02098, EC 2.7.4.9). Catalysed by dTMP kinase: CMV30_18335.
dUMP => Deoxyuridine. dUMP + H2O <=> Deoxyuridine + Orthophosphate (R02102, EC 3.1.3.5). Catalysed by 5'/3'-nucleotidase: surE.
dCMP => Deoxycytidine. dCMP + H2O <=> Deoxycytidine + Orthophosphate (R01664, EC 3.1.3.5). Catalysed by 5'/3'-nucleotidase: surE.
dCMP <=> dCDP. ATP + dCMP <=> ADP + dCDP (R01665, EC 2.7.4.25). Catalysed by CMP/dCMP kinase: CMV30_03170.
Deoxycytidine => Deoxyuridine. Deoxycytidine + H2O <=> Deoxyuridine + Ammonia (R02485, EC 3.5.4.5). Catalysed by cytidine deaminase: CMV30_03075.
dTMP => Thymidine. dTMP + H2O <=> Thymidine + Orthophosphate (R01569, EC 3.1.3.5). Catalysed by 5'/3'-nucleotidase: surE.
Thymidine <=> Thymine. Thymidine + Orthophosphate <=> Thymine + 2-Deoxy-D-ribose 1-phosphate (R01570, EC 2.4.2.2). Catalysed by pyrimidine-nucleoside phosphorylase: CMV30_04125; purine/pyrimidine-nucleoside phosphorylase: CMV30_09525.
dTTP => dTMP. dTTP + H2O <=> dTMP + Diphosphate (R11323, EC 3.6.1.-). Catalysed by nucleoside triphosphate pyrophosphatase: maf (CMV30_18875).
Adenosine <=> Adenine. Adenosine + Orthophosphate <=> Adenine + alpha-D-Ribose 1-phosphate (R01561, EC 2.4.2.1). Catalysed by purine/pyrimidine-nucleoside phosphorylase: CMV30_09525.
Xanthine => Xanthosine 5'-phosphate. Xanthosine 5'-phosphate + Diphosphate <=> Xanthine + 5-Phospho-alpha-D-ribose 1-diphosphate (R02142, EC 2.4.2.8). Catalysed by hypoxanthine phosphoribosyltransferase: hpt.
Xanthosine 5'-phosphate => Xanthosine. Xanthosine 5'-phosphate + H2O <=> Xanthosine + Orthophosphate (R02719, EC 3.1.3.5). Catalysed by 5'/3'-nucleotidase: surE.
Xanthosine <=> Xanthine. Xanthosine + Orthophosphate <=> Xanthine + alpha-D-Ribose 1-phosphate (R02297, EC 2.4.2.1). Catalysed by purine/pyrimidine-nucleoside phosphorylase: CMV30_09525.
UTP => UMP. UTP + H2O <=> UMP + Diphosphate (R00662, EC 3.6.1.-). Catalysed by nucleoside triphosphate pyrophosphatase: maf.
CTP => CMP. CTP + H2O <=> CMP + Diphosphate (R00515, EC 3.6.1.-). Catalysed by nucleoside triphosphate pyrophosphatase: maf.
XTP => Xanthosine 5'-phosphate. XTP + H2O <=> Xanthosine 5'-phosphate + Diphosphate (R02720, EC 3.6.1.66). Catalysed by XTP/dITP diphosphohydrolase: CMV30_01445.
dIDP <=> dITP. ATP + dIDP <=> ADP + dITP (R03530, EC 2.7.4.6). Catalysed by nucleoside-diphosphate kinase: CMV30_02025.
dITP => 2'-Deoxyinosine 5'-phosphate. dITP + H2O <=> 2'-Deoxyinosine 5'-phosphate + Diphosphate (R03531, EC 3.6.1.66). Catalysed by XTP/dITP diphosphohydrolase: CMV30_01445.
2'-Deoxyinosine 5'-phosphate => Deoxyinosine. 2'-Deoxyinosine 5'-phosphate + H2O <=> Deoxyinosine + Orthophosphate (R12958, EC 3.1.3.5). Catalysed by 5'/3'-nucleotidase: surE.
IDP <=> ITP. ATP + IDP <=> ADP + ITP (R00722, EC 2.7.4.6). Catalysed by nucleoside-diphosphate kinase: CMV30_02025.
dAMP <=> dADP. ATP + dAMP <=> ADP + dADP (R01547, EC 2.7.4.3). Catalysed by adenylate kinase: CMV30_05315, CMV30_06810.
dAMP => Deoxyadenosine. dAMP + H2O <=> Deoxyadenosine + Orthophosphate (R02088, EC 3.1.3.5). Catalysed by 5'/3'-nucleotidase: surE.

This pathway is Nucleotide metabolism - Nibricoccus aquaticus HZ-65.
KEGG pathway vbh01232
Class: Pathway map

Modules complete in this genome:
Adenine ribonucleotide biosynthesis, IMP => ADP,ATP (M00049)
Guanine ribonucleotide biosynthesis, IMP => GDP,GTP (M00050)
Pyrimidine ribonucleotide biosynthesis, UMP => UDP/UTP,CDP/CTP (M00052)
Deoxyribonucleotide biosynthesis, ADP/GDP/CDP/UDP => dATP/dGTP/dCTP/dUTP (M00053)
